One subsystem of . (ModelSEED/MicrobiomeNotebooks), a genome-scale metabolic model of Granulicatella adiacens ATCC 49175: 16 reactions and 3 genes.
The model file names no subsystems; reactions are grouped by the subsystem or pathway that their identifiers have in BiGG, VMH, KEGG or MetaCyc, so a group may be only a fragment of its pathway.

1. L-arogenate:2-oxoglutarate aminotransferase, EC 2.6.1.57, 2.6.1.78
   Oxaloacetate + Pretyrosine <=> L-Aspartate + Prephenate  (cytosol)
   Genes: DELAEA_09130

2. prephenate hydro-lyase (decarboxylating; phenylpyruvate-forming), EC 4.2.1.51, 4.2.1.91
   H+ + Prephenate => H2O + CO2 + Phenylpyruvate  (cytosol)
   Genes: DELAEA_09505

3. Phosphoenolpyruvate:D-erythrose-4-phosphate C-(1-carboxyvinyl)transferase (phosphate hydrolysing, 2-carboxy-2-oxoethyl-forming), EC 2.5.1.54, 4.1.2.15
   H2O + Phosphoenolpyruvate + D-Erythrose4-phosphate => Phosphate + DAHP  (cytosol)

4. 2-Dehydro-3-deoxy-D-arabino-heptonate 7-phosphate phosphate-lyase (cyclyzing), EC 4.2.3.4
   DAHP => 5-Dehydroquinate + Phosphate  (cytosol)

5. 3-Dehydroquinate hydro-lyase, EC 4.2.1.10
   5-Dehydroquinate => H2O + 3-Dehydroshikimate  (cytosol)

6. Shikimate:pyrroloquinoline-quinone 3-oxidoreductase, EC 1.1.5.8, 1.1.99.25
   3-Dehydroshikimate + PQQH2 => Pyrroloquinoline-quinone + Shikimate  (cytosol)

7. ATP:shikimate 3-phosphotransferase, EC 2.7.1.71
   Shikimate + ATP => 3-phosphoshikimate + ADP + H+  (cytosol)

8. Phosphoenolpyruvate:3-phosphoshikimate 5-O-(1-carboxyvinyl)-transferase, EC 2.5.1.19
   Phosphoenolpyruvate + 3-phosphoshikimate => Phosphate + 5-O--1-Carboxyvinyl-3-phosphoshikimate  (cytosol)

9. 5-O-(1-Carboxyvinyl)-3-phosphoshikimate phosphate-lyase (chorismate-forming), EC 4.2.3.5
   5-O--1-Carboxyvinyl-3-phosphoshikimate => Phosphate + Chorismate  (cytosol)

10. Chorismate pyruvatemutase, EC 5.4.99.5
   Chorismate => Prephenate  (cytosol)
   Genes: DELAEA_09505

11. chorismate pyruvate-lyase (amino-accepting; anthranilate-forming), EC 4.1.3.27
   NH3 + Chorismate => H2O + Pyruvate + H+ + Anthranilate  (cytosol)

12. N-(5-Phospho-D-ribosyl)anthranilate:pyrophosphate phosphoribosyl-transferase, EC 2.4.2.18
   Anthranilate + PRPP => PPi + H+ + N-5-phosphoribosyl-anthranilate  (cytosol)

13. N-(5-Phospho-beta-D-ribosyl)anthranilate ketol-isomerase, EC 5.3.1.24
   N-5-phosphoribosyl-anthranilate => 1-(2-carboxyphenylamino)-1-deoxyribulose 5-phosphate  (cytosol)

14. 1-(2-Carboxyphenylamino)-1-deoxy-D-ribulose-5-phosphate carboxy-lyase(cyclizing), EC 4.1.1.48
   H+ + 1-(2-carboxyphenylamino)-1-deoxyribulose 5-phosphate => H2O + CO2 + Indoleglycerol phosphate  (cytosol)

15. (1S,2R)-1-C-(indol-3-yl)glycerol 3-phosphate D-glyceraldehyde-3-phosphate-lyase, EC 4.1.2.8, 4.2.1.20
   Indoleglycerol phosphate <=> Glyceraldehyde3-phosphate + indol  (cytosol)
   Genes: DELAEA_08655

16. L-serine hydro-lyase (adding indole; L-tryptophan-forming), EC 4.2.1.122, 4.2.1.20
   L-Serine + indol => H2O + L-Tryptophan  (cytosol)
   Genes: DELAEA_08655

Genes: DELAEA_08655, DELAEA_09505, DELAEA_09130

Subsystem: Phenylalanine, tyrosine and tryptophan biosynthesis